Generic genome-scale metabolic model of Homo sapiens (QuantitativeBiology/ai-hackathon-humangem): Histidine metabolism
Organism: Homo sapiens
20 reactions and 43 genes.

1. N-alpha-acetyltransferase 10, NatA catalytic subunit (acetylcarnosine), EC 2.3.1.255
   acetylcarnosine + CoA + H+ <-> acetyl-CoA + carnosine  (cytosol)
   Genes: NAA10
   Evidence: PMID 9916263, 11390029, 1127438
   MetaNetX MNXR103608

2. very-long-chain 3-oxoacyl-CoA synthase (acetyl-CoA), EC 2.3.1.199
   acetyl-CoA + S-[2-carboxy-1-(1H-imidazol-4-yl)ethyl]-L-cysteine -> CoA + H+ + N-acetyl-S-[2-carboxy-1-(1H-imidazol-4-yl)ethyl]-L-cysteine  (cytosol)
   Genes: ELOVL1 or ELOVL3 or ELOVL7 or ELOVL2
   Evidence: PMID 8898873, 11669511
   MetaNetX MNXR103988

3. N-acetyl-S-[2-carboxy-1-(1H-imidazol-4-yl)ethyl]-L-cysteine hydrolysis, EC 3.5.1.-
   H2O + N-acetyl-S-[2-carboxy-1-(1H-imidazol-4-yl)ethyl]-L-cysteine <-> acetate + S-[2-carboxy-1-(1H-imidazol-4-yl)ethyl]-L-cysteine  (cytosol)
   Genes: SIRT2 or SIRT6 or SIRT1 or SIRT5 or OARD1 or ACY3 or MACROD1 or NAAA or SIRT3 or NTAN1 or MACROD2 or SIRT7
   Evidence: PMID 11669511, 8898873
   MetaNetX MNXR162516

4. S-[2-carboxy-1-(1H-imidazol-4-yl)ethyl]glutathione hydrolysis, EC 3.5.1.-
   2 H2O + S-[2-carboxy-1-(1H-imidazol-4-yl)ethyl]glutathione <-> glutamate + glycine + S-[2-carboxy-1-(1H-imidazol-4-yl)ethyl]-L-cysteine  (cytosol)
   Genes: SIRT6 or SIRT1 or SIRT5 or OARD1 or ACY3 or MACROD1 or SIRT3 or NTAQ1 or NTAN1 or SIRT7
   MetaNetX MNXR205559

5. 5-Formiminotetrahydrofolate:L-glutamate N-formiminotransferase, EC 2.1.2.5
   5-formiminotetrahydrofolate + glutamate <-> H+ + N-formimino-L-glutamate + THF  (cytosol)
   Genes: FTCD
   Evidence: PMID 10773664, 13672973, 14697341, 15272307, 7050870, 9677387
   Rhea 15097; KEGG R02287; MetaNetX MNXR192589

6. S-[2-carboxy-1-(1H-imidazol-4-yl)ethyl]-L-cysteine hydrolysis, EC 3.5.1.-
   H2O + S-[2-carboxy-1-(1H-imidazol-4-yl)ethyl]-L-cysteine -> NH4+ + S-[2-carboxy-1-(1H-imidazol-4-yl)ethyl]-3-thiolactate  (cytosol)
   Genes: SIRT2 or SIRT6 or SIRT1 or SIRT5 or OARD1 or ACY3 or NTAQ1 or NTAN1 or SIRT7
   Evidence: PMID 11669511
   MetaNetX MNXR103990

7. Imidazole acetaldehyde:NAD+ oxidoreductase, EC 1.2.1.4, 1.2.1.5
   H2O + imidazole-4-acetaldehyde + NAD+ -> 2 H+ + imidazole-4-acetate + NADH  (mitochondria)
   Genes: ALDH2 or ALDH1B1 or ALDH7A1
   Rhea 31060, 31059; KEGG R04065; MetaNetX MNXR152949

8. L-histidine carboxy-lyase (histamine-forming), EC 4.1.1.22, 4.1.1.28
   H+ + histidine -> CO2 + histamine  (cytosol)
   Genes: HDC
   Evidence: PMID 11513473, 6778871
   Rhea 20840; KEGG R01167; MetaNetX MNXR100581

9. S-Adenosyl-L-methionine:histamine N-tele-methyltransferase, EC 2.1.1.8
   histamine + SAM -> H+ + N-methylhistamine + SAH  (cytosol)
   Genes: HNMT
   Rhea 19302, 19301; KEGG R02155; MetaNetX MNXR198517

10. N-methylhistamine:oxygen oxidoreductase (deaminating), EC 1.4.3.4
   H2O + N-methylhistamine + O2 -> H+ + H2O2 + methylimidazole-acetaldehyde + NH3  (cytosol)
   Genes: AOC1 or MAOB or AOC3 or AOC2 or MAOA
   Rhea 78367; KEGG R04674; MetaNetX MNXR101554

11. 3-Methylimidazole acetaldehyde:NAD+ oxidoreductase, EC 1.2.1.5
   H2O + methylimidazole-acetaldehyde + NAD+ -> 2 H+ + methylimidazoleacetic acid + NADH  (cytosol)
   Genes: ALDH3B1 or ALDH3A1 or ALDH3B2 or ALDH1A3
   KEGG R04996; MetaNetX MNXR101326

12. amine oxidase copper containing (histamine), EC 1.4.3.21, 1.4.3.22
   H2O + histamine + O2 -> H+ + H2O2 + imidazole-4-acetaldehyde + NH3  (cytosol)
   Genes: AOC1 or AOC3 or AOC2
   Rhea 25625; KEGG R02150; MetaNetX MNXR95850

13. Imidazole acetaldehyde:NAD+ oxidoreductase, EC 1.2.1.3
   H2O + imidazole-4-acetaldehyde + NAD+ -> 2 H+ + imidazole-4-acetate + NADH  (cytosol)
   Genes: ALDH3A2 or ALDH2 or ALDH1B1 or ALDH9A1 or ALDH7A1
   Rhea 31060, 31059; KEGG R04065; MetaNetX MNXR152949

14. L-histidine ammonia-lyase (urocanate-forming), EC 4.3.1.3
   histidine -> H+ + NH3 + urocanate  (cytosol)
   Genes: HAL
   Evidence: PMID 9432011
   Rhea 21233, 21232; KEGG R01168; MetaNetX MNXR191120

15. 4,5-Dihydro-4-oxo-5-imidazolepropanoate hydro-lyase, EC 4.2.1.49
   H2O + urocanate -> 4-imidazolone-5-propanoate  (cytosol)
   Genes: UROC1
   Evidence: PMID 14702039
   Rhea 13101; KEGG R02914; MetaNetX MNXR198704

16. 4-imidazolone-5-propanoate amidohydrolase, EC 3.5.2.7
   4-imidazolone-5-propanoate + H2O -> H+ + N-formimino-L-glutamate  (cytosol)
   Genes: AMDHD1
   Evidence: PMID 13739526, 13914653
   Rhea 23660; KEGG R02288; MetaNetX MNXR197713

17. GSH to S-[2-carboxy-1-(1H-imidazol-4-yl)ethyl]glutathione conversion, EC 2.5.1.-
   GSH + urocanate <-> S-[2-carboxy-1-(1H-imidazol-4-yl)ethyl]glutathione  (cytosol)
   Genes: ARID4B or UBIAD1
   Evidence: PMID 11669511
   MetaNetX MNXR206765

18. Formation of homocarnosine, EC 6.3.2.11
   4-aminobutyrate + ATP + histidine -> AMP + H+ + homocarnosine + PPi  (cytosol)
   Genes: CARNS1
   Evidence: PMID 448355, 487087
   Rhea 59568; KEGG R01991; MetaNetX MNXR105344

19. Hydrolysis of homocarnosine, EC 3.4.13.18, 3.4.13.20
   H2O + homocarnosine -> 4-aminobutyrate + histidine  (cytosol)
   Genes: CNDP2 or CNDP1
   Evidence: PMID 2334521, 4026801
   Rhea 59572; KEGG R01992; MetaNetX MNXR95133

20. Formation of Methyl-Histidine, EC 2.1.1.-
   histidine + SAM <-> H+ + SAH + 3-Methylhistidine  (cytosol)
   Evidence: PMID 21962087
   KEGG R01159; MetaNetX MNXR190082

Genes: NAA10, HDC, HNMT, AOC1, MAOB, AOC3, AOC2, MAOA, ALDH3B1, ALDH3A1, ALDH3B2, ALDH1A3, HAL, CARNS1, CNDP2, CNDP1, FTCD, AMDHD1, UROC1, SIRT6, SIRT1, SIRT5, OARD1, ACY3, MACROD1, SIRT3, NTAQ1, NTAN1, SIRT7, ARID4B, UBIAD1, ELOVL1, ELOVL3, ELOVL7, ELOVL2, SIRT2, NAAA, MACROD2, ALDH3A2, ALDH2, ALDH1B1, ALDH9A1, ALDH7A1